Reactions with no subsystem in an organism or community that the file does not name
Subsystem of MAP (karthikraman/pathwayanalyser), a genome-scale metabolic model of an organism or community that the file does not name. It holds 219 reactions.

- AccB + biotin + ATP → pyrophosphate + AMP + BCCP-biotin in the default. J002, no gene assigned.
- ATP + BCCP-biotin + HCO3- → ADP + phosphate + BCCP-biotin-CO2 + H+ in the default. J003, no gene assigned.
- BCCP-biotin-CO2 + acetyl-CoA → malonyl-CoA + BCCP-biotin in the default. J004, no gene assigned.
- C2-acyl-ACP-FAS + malonyl-CoA → malonyl-C2-acyl-ACP-FAS + coenzyme-A in the default. J006, no gene assigned.
- coenzyme-A + apo-AcpM → ADP + [acyl-carrier-protein] in the default. J001, no gene assigned.
- [acyl-carrier-protein] + malonyl-CoA → malonyl-ACP + coenzyme-A in the default. J063, no gene assigned.
- C24-acyl-ACP-FAS + coenzyme-A → C24-acyl-S-CoA + ACP-FAS in the default. J061, no gene assigned.
- acetyl-CoA + ACP-FAS → C2-acyl-ACP-FAS + coenzyme-A in the default. J005, no gene assigned.
- C16-acyl-ACP-FAS + coenzyme-A → C16-acyl-S-CoA + ACP-FAS in the default. J062, no gene assigned.
- C16-acyl-S-CoA + malonyl-ACP → coenzyme-A + beta-keto-C18-acyl-ACP + CO2 in the default. J064, no gene assigned.
- NADPH + beta-keto-C18-acyl-ACP → D-3-hydroxy-C18-acyl-ACP + NADP in the default. J065, no gene assigned.
- D-3-hydroxy-C18-acyl-ACP → trans-delta-2-enoyl-C18-acyl-ACP + H2O in the default. J068, no gene assigned.
- NADH + trans-delta-2-enoyl-C18-acyl-ACP → C18-acyl-ACP + NAD in the default. J069, no gene assigned.
- C18-acyl-ACP + malonyl-ACP → [acyl-carrier-protein] + beta-keto-C20-acyl-ACP + CO2 in the default. J070, no gene assigned.
- NADPH + beta-keto-C20-acyl-ACP → D-3-hydroxy-C20-acyl-ACP + NADP in the default. J071, no gene assigned.
- D-3-hydroxy-C20-acyl-ACP → trans-delta-2-enoyl-C20-acyl-ACP + H2O in the default. J074, no gene assigned.
- NADH + trans-delta-2-enoyl-C20-acyl-ACP → C20-acyl-ACP + NAD in the default. J075, no gene assigned.
- C20-acyl-ACP + malonyl-ACP → [acyl-carrier-protein] + beta-keto-C22-acyl-ACP + CO2 in the default. J076, no gene assigned.
- NADPH + beta-keto-C22-acyl-ACP → D-3-hydroxy-C22-acyl-ACP + NADP in the default. J077, no gene assigned.
- D-3-hydroxy-C22-acyl-ACP → trans-delta-2-enoyl-C22-acyl-ACP + H2O in the default. J080, no gene assigned.
- NADH + trans-delta-2-enoyl-C22-acyl-ACP → C22-acyl-ACP + NAD in the default. J081, no gene assigned.
- C22-acyl-ACP + malonyl-ACP → [acyl-carrier-protein] + beta-keto-C24-acyl-ACP + CO2 in the default. J082, no gene assigned.
- NADPH + beta-keto-C24-acyl-ACP → D-3-hydroxy-C24-acyl-ACP + NADP in the default. J083, no gene assigned.
- D-3-hydroxy-C24-acyl-ACP → trans-delta-2-enoyl-C24-acyl-ACP + H2O in the default. J086, no gene assigned.
- NADH + trans-delta-2-enoyl-C24-acyl-ACP → C24-acyl-ACP + NAD in the default. J087, no gene assigned.
- C24-acyl-ACP + malonyl-ACP → [acyl-carrier-protein] + beta-keto-C26-acyl-ACP + CO2 in the default. J088, no gene assigned.
- NADPH + beta-keto-C26-acyl-ACP → D-3-hydroxy-C26-acyl-ACP + NADP in the default. J089, no gene assigned.
- D-3-hydroxy-C26-acyl-ACP → trans-delta-2-enoyl-C26-acyl-ACP + H2O in the default. J092, no gene assigned.
- NADH + trans-delta-2-enoyl-C26-acyl-ACP → C26-acyl-ACP + NAD in the default. J093, no gene assigned.
- C26-acyl-ACP + malonyl-ACP → [acyl-carrier-protein] + beta-keto-C28-acyl-ACP + CO2 in the default. J094, no gene assigned.
- NADPH + beta-keto-C28-acyl-ACP → D-3-hydroxy-C28-acyl-ACP + NADP in the default. J095, no gene assigned.
- D-3-hydroxy-C28-acyl-ACP → trans-delta-2-enoyl-C28-acyl-ACP + H2O in the default. J098, no gene assigned.
- NADH + trans-delta-2-enoyl-C28-acyl-ACP → C28-acyl-ACP + NAD in the default. J099, no gene assigned.
- C28-acyl-ACP + malonyl-ACP → [acyl-carrier-protein] + beta-keto-C30-acyl-ACP + CO2 in the default. J100, no gene assigned.
- NADPH + beta-keto-C30-acyl-ACP → D-3-hydroxy-C30-acyl-ACP + NADP in the default. J101, no gene assigned.
- D-3-hydroxy-C30-acyl-ACP → trans-delta-2-enoyl-C30-acyl-ACP + H2O in the default. J104, no gene assigned.
- NADH + trans-delta-2-enoyl-C30-acyl-ACP → C30-acyl-ACP + NAD in the default. J105, no gene assigned.
- C30-acyl-ACP + malonyl-ACP → [acyl-carrier-protein] + beta-keto-C32-acyl-ACP + CO2 in the default. J106, no gene assigned.
- NADPH + beta-keto-C32-acyl-ACP → D-3-hydroxy-C32-acyl-ACP + NADP in the default. J107, no gene assigned.
- D-3-hydroxy-C32-acyl-ACP → trans-delta-2-enoyl-C32-acyl-ACP + H2O in the default. J110, no gene assigned.
- NADH + trans-delta-2-enoyl-C32-acyl-ACP → C32-acyl-ACP + NAD in the default. J111, no gene assigned.
- C32-acyl-ACP + malonyl-ACP → [acyl-carrier-protein] + beta-keto-C34-acyl-ACP + CO2 in the default. J112, no gene assigned.
- NADPH + beta-keto-C34-acyl-ACP → D-3-hydroxy-C34-acyl-ACP + NADP in the default. J113, no gene assigned.
- D-3-hydroxy-C34-acyl-ACP → trans-delta-2-enoyl-C34-acyl-ACP + H2O in the default. J116, no gene assigned.
- NADH + trans-delta-2-enoyl-C34-acyl-ACP → C34-acyl-ACP + NAD in the default. J117, no gene assigned.
- C34-acyl-ACP + malonyl-ACP → [acyl-carrier-protein] + beta-keto-C36-acyl-ACP + CO2 in the default. J118, no gene assigned.
- NADPH + beta-keto-C36-acyl-ACP → D-3-hydroxy-C36-acyl-ACP + NADP in the default. J119, no gene assigned.
- D-3-hydroxy-C36-acyl-ACP → trans-delta-2-enoyl-C36-acyl-ACP + H2O in the default. J122, no gene assigned.
- NADH + trans-delta-2-enoyl-C36-acyl-ACP → C36-acyl-ACP + NAD in the default. J123, no gene assigned.
- C36-acyl-ACP + malonyl-ACP → [acyl-carrier-protein] + beta-keto-C38-acyl-ACP + CO2 in the default. J124, no gene assigned.
- NADPH + beta-keto-C38-acyl-ACP → D-3-hydroxy-C38-acyl-ACP + NADP in the default. J125, no gene assigned.
- D-3-hydroxy-C38-acyl-ACP → trans-delta-2-enoyl-C38-acyl-ACP + H2O in the default. J128, no gene assigned.
- NADH + trans-delta-2-enoyl-C38-acyl-ACP → C38-acyl-ACP + NAD in the default. J129, no gene assigned.
- C38-acyl-ACP + malonyl-ACP → [acyl-carrier-protein] + beta-keto-C40-acyl-ACP + CO2 in the default. J130, no gene assigned.
- NADPH + beta-keto-C40-acyl-ACP → D-3-hydroxy-C40-acyl-ACP + NADP in the default. J131, no gene assigned.
- D-3-hydroxy-C40-acyl-ACP → trans-delta-2-enoyl-C40-acyl-ACP + H2O in the default. J134, no gene assigned.
- NADH + trans-delta-2-enoyl-C40-acyl-ACP → C40-acyl-ACP + NAD in the default. J135, no gene assigned.
- C40-acyl-ACP + malonyl-ACP → [acyl-carrier-protein] + beta-keto-C42-acyl-ACP + CO2 in the default. J136, no gene assigned.
- NADPH + beta-keto-C42-acyl-ACP → D-3-hydroxy-C42-acyl-ACP + NADP in the default. J137, no gene assigned.
- D-3-hydroxy-C42-acyl-ACP → trans-delta-2-enoyl-C42-acyl-ACP + H2O in the default. J140, no gene assigned.
- NADH + trans-delta-2-enoyl-C42-acyl-ACP → C42-acyl-ACP + NAD in the default. J141, no gene assigned.
- C42-acyl-ACP + malonyl-ACP → [acyl-carrier-protein] + beta-keto-C44-acyl-ACP + CO2 in the default. J142, no gene assigned.
- NADPH + beta-keto-C44-acyl-ACP → D-3-hydroxy-C44-acyl-ACP + NADP in the default. J143, no gene assigned.
- D-3-hydroxy-C44-acyl-ACP → trans-delta-2-enoyl-C44-acyl-ACP + H2O in the default. J146, no gene assigned.
- NADH + trans-delta-2-enoyl-C44-acyl-ACP → C44-acyl-ACP + NAD in the default. J147, no gene assigned.
- C44-acyl-ACP + malonyl-ACP → [acyl-carrier-protein] + beta-keto-C46-acyl-ACP + CO2 in the default. J148, no gene assigned.
- NADPH + beta-keto-C46-acyl-ACP → D-3-hydroxy-C46-acyl-ACP + NADP in the default. J149, no gene assigned.
- D-3-hydroxy-C46-acyl-ACP → trans-delta-2-enoyl-C46-acyl-ACP + H2O in the default. J152, no gene assigned.
- NADH + trans-delta-2-enoyl-C46-acyl-ACP → C46-acyl-ACP + NAD in the default. J153, no gene assigned.
- C46-acyl-ACP + malonyl-ACP → [acyl-carrier-protein] + beta-keto-C48-acyl-ACP + CO2 in the default. J154, no gene assigned.
- NADPH + beta-keto-C48-acyl-ACP → D-3-hydroxy-C48-acyl-ACP + NADP in the default. J155, no gene assigned.
- D-3-hydroxy-C48-acyl-ACP → trans-delta-2-enoyl-C48-acyl-ACP + H2O in the default. J158, no gene assigned.
- NADH + trans-delta-2-enoyl-C48-acyl-ACP → C48-acyl-ACP + NAD in the default. J159, no gene assigned.
- C48-acyl-ACP + malonyl-ACP → [acyl-carrier-protein] + beta-keto-C50-acyl-ACP + CO2 in the default. J160, no gene assigned.
- NADPH + beta-keto-C50-acyl-ACP → D-3-hydroxy-C50-acyl-ACP + NADP in the default. J161, no gene assigned.
- D-3-hydroxy-C50-acyl-ACP → trans-delta-2-enoyl-C50-acyl-ACP + H2O in the default. J164, no gene assigned.
- NADH + trans-delta-2-enoyl-C50-acyl-ACP → C50-acyl-ACP + NAD in the default. J165, no gene assigned.
- C50-acyl-ACP + malonyl-ACP → [acyl-carrier-protein] + beta-keto-C52-acyl-ACP + CO2 in the default. J166, no gene assigned.
- NADPH + beta-keto-C52-acyl-ACP → D-3-hydroxy-C52-acyl-ACP + NADP in the default. J167, no gene assigned.
- D-3-hydroxy-C52-acyl-ACP → trans-delta-2-enoyl-C52-acyl-ACP + H2O in the default. J170, no gene assigned.
- NADH + trans-delta-2-enoyl-C52-acyl-ACP → C52-acyl-ACP + NAD in the default. J171, no gene assigned.
- C52-acyl-ACP + malonyl-ACP → [acyl-carrier-protein] + beta-keto-C54-acyl-ACP + CO2 in the default. J172, no gene assigned.
- NADPH + beta-keto-C54-acyl-ACP → D-3-hydroxy-C54-acyl-ACP + NADP in the default. J173, no gene assigned.
- D-3-hydroxy-C54-acyl-ACP → trans-delta-2-enoyl-C54-acyl-ACP + H2O in the default. J176, no gene assigned.
- NADH + trans-delta-2-enoyl-C54-acyl-ACP → C54-acyl-ACP + NAD in the default. J177, no gene assigned.
- C54-acyl-ACP + malonyl-ACP → [acyl-carrier-protein] + beta-keto-C56-acyl-ACP + CO2 in the default. J178, no gene assigned.
- NADPH + beta-keto-C56-acyl-ACP → D-3-hydroxy-C56-acyl-ACP + NADP in the default. J179, no gene assigned.
- D-3-hydroxy-C56-acyl-ACP → trans-delta-2-enoyl-C56-acyl-ACP + H2O in the default. J182, no gene assigned.
- NADH + trans-delta-2-enoyl-C56-acyl-ACP → C56-acyl-ACP + NAD in the default. J183, no gene assigned.
- C56-acyl-ACP + malonyl-ACP → [acyl-carrier-protein] + beta-keto-C58-acyl-ACP + CO2 in the default. J184, no gene assigned.
- NADPH + beta-keto-C58-acyl-ACP → D-3-hydroxy-C58-acyl-ACP + NADP in the default. J185, no gene assigned.
- D-3-hydroxy-C58-acyl-ACP → trans-delta-2-enoyl-C58-acyl-ACP + H2O in the default. J188, no gene assigned.
- NADH + trans-delta-2-enoyl-C58-acyl-ACP → C58-acyl-ACP + NAD in the default. J189, no gene assigned.
- C58-acyl-ACP + NADP → cis-delta-2-19,37-enoyl-C58-acyl-ACP + NADPH in the default. J192, no gene assigned.
- cis-delta-2-19,37-enoyl-C58-acyl-ACP + S-adenosyl-L-methionine → cis-delta-37-methyl-hydroxy-C59-acyl-ACP + S-adenosyl-L-homocysteine in the default. J210, no gene assigned.
- cis-delta-37-methyl-hydroxy-C59-acyl-ACP + NADP → cis-delta-37-methyl-keto-C59-acyl-ACP + NADPH in the default. J211, no gene assigned.
- cis-delta-37-methyl-keto-C59-acyl-ACP + S-adenosyl-L-methionine → cis-keto-C60-meroacyl-ACP + S-adenosyl-L-homocysteine in the default. J212, no gene assigned.
- cis-keto-C60-meroacyl-ACP + ATP → cis-keto-C60-meroacyl-ACP-AMP + pyrophosphate in the default. J213, no gene assigned.
- cis-keto-C60-meroacyl-ACP-AMP + 2-carboxyl-C24-acyl-CoA → cis-keto-mycolate + AMP + coenzyme-A + [acyl-carrier-protein] in the default. J214, no gene assigned.
- cis-delta-37-methyl-hydroxy-C59-acyl-ACP + S-adenosyl-L-methionine → trans-delta-37-methyl-hydroxy-C60-acyl-ACP + S-adenosyl-L-homocysteine in the default. J215, no gene assigned.
- trans-delta-37-methyl-hydroxy-C60-acyl-ACP + NADP → trans-delta-37-methyl-keto-C60-acyl-ACP + NADPH in the default. J216, no gene assigned.
- trans-delta-37-methyl-keto-C60-acyl-ACP + S-adenosyl-L-methionine → trans-keto-C61-meroacyl-ACP + S-adenosyl-L-homocysteine in the default. J217, no gene assigned.
- trans-keto-C61-meroacyl-ACP + ATP → trans-keto-C61-meroacyl-ACP-AMP + pyrophosphate in the default. J218, no gene assigned.
- trans-keto-C61-meroacyl-ACP-AMP + 2-carboxyl-C24-acyl-CoA → trans-keto-mycolate + AMP + coenzyme-A + [acyl-carrier-protein] in the default. J219, no gene assigned.
- NADPH + beta-keto-C58-acyl-ACP → D-3-hydroxy-C58-acyl-ACP + NADP in the default. J186, no gene assigned.
- NADPH + beta-keto-C58-acyl-ACP → D-3-hydroxy-C58-acyl-ACP + NADP in the default. J187, no gene assigned.
- NADPH + beta-keto-C56-acyl-ACP → D-3-hydroxy-C56-acyl-ACP + NADP in the default. J180, no gene assigned.
- NADPH + beta-keto-C56-acyl-ACP → D-3-hydroxy-C56-acyl-ACP + NADP in the default. J181, no gene assigned.
- C54-acyl-ACP + NADP → cis-delta-2-19,37-enoyl-C54-acyl-ACP + NADPH in the default. J191, no gene assigned.
- cis-delta-2-19,37-enoyl-C54-acyl-ACP + S-adenosyl-L-methionine → cis-delta-37-methyl-hydroxy-C55-acyl-ACP + S-adenosyl-L-homocysteine in the default. J198, no gene assigned.
- cis-delta-37-methyl-hydroxy-C55-acyl-ACP + S-adenosyl-L-methionine → cis-delta-37-methyl-hydroxymethyl-C56-acyl-ACP + S-adenosyl-L-homocysteine in the default. J199, no gene assigned.
- cis-delta-37-methyl-hydroxymethyl-C56-acyl-ACP + S-adenosyl-L-methionine → cis-methoxy-C57-meroacyl-cp-ACP + S-adenosyl-L-homocysteine in the default. J200, no gene assigned.
- cis-methoxy-C57-meroacyl-cp-ACP + ATP → cis-methoxy-C57-meroacyl-cp-ACP-AMP + pyrophosphate in the default. J202, no gene assigned.
- cis-methoxy-C57-meroacyl-cp-ACP-AMP + 2-carboxyl-C24-acyl-CoA → cis-methoxy-mycolate + AMP + coenzyme-A + [acyl-carrier-protein] in the default. J203, no gene assigned.
- cis-delta-37-methyl-hydroxymethyl-C56-acyl-ACP + S-adenosyl-L-methionine → cis-methoxy-C57-meroacyl-cp-ACP + S-adenosyl-L-homocysteine in the default. J201, no gene assigned.
- cis-delta-2-19,37-enoyl-C54-acyl-ACP + S-adenosyl-L-methionine → delta-2-cis-19,trans-37-enoyl-methyl-C55-acyl-ACP + S-adenosyl-L-homocysteine in the default. J204, no gene assigned.
- delta-2-cis-19,trans-37-enoyl-methyl-C55-acyl-ACP + S-adenosyl-L-methionine → trans-delta-37-methyl-hydroxy-C56-acyl-ACP + S-adenosyl-L-homocysteine in the default. J205, no gene assigned.
- trans-delta-37-methyl-hydroxy-C56-acyl-ACP + S-adenosyl-L-methionine → trans-delta-37-methyl-hydroxymethyl-C57-acyl-ACP + S-adenosyl-L-homocysteine in the default. J206, no gene assigned.
- trans-delta-37-methyl-hydroxymethyl-C57-acyl-ACP + S-adenosyl-L-methionine → trans-methoxy-C58-meroacyl-cp-ACP + S-adenosyl-L-homocysteine in the default. J207, no gene assigned.
- trans-methoxy-C58-meroacyl-cp-ACP + ATP → trans-methoxy-C58-meroacyl-cp-ACP-AMP + pyrophosphate in the default. J208, no gene assigned.
- trans-methoxy-C58-meroacyl-cp-ACP-AMP + 2-carboxyl-C24-acyl-CoA → trans-methoxy-mycolate + AMP + coenzyme-A + [acyl-carrier-protein] in the default. J209, no gene assigned.
- NADPH + beta-keto-C54-acyl-ACP → D-3-hydroxy-C54-acyl-ACP + NADP in the default. J174, no gene assigned.
- NADPH + beta-keto-C54-acyl-ACP → D-3-hydroxy-C54-acyl-ACP + NADP in the default. J175, no gene assigned.
- C52-acyl-ACP + NADP → cis-delta-2-19,31-enoyl-C52-acyl-ACP + NADPH in the default. J190, no gene assigned.
- cis-delta-2-19,31-enoyl-C52-acyl-ACP + S-adenosyl-L-methionine → cis-delta-1-31-enoyl-19-cp-C53-acyl-ACP + S-adenosyl-L-homocysteine in the default. J193, no gene assigned.
- cis-delta-1-31-enoyl-19-cp-C53-acyl-ACP + S-adenosyl-L-methionine → 19,31-cp-C54-acyl-ACP + S-adenosyl-L-homocysteine in the default. J194, no gene assigned.
- 19,31-cp-C54-acyl-ACP + ATP → 19,31-cp-C54-acyl-ACP-AMP + pyrophosphate in the default. J195, no gene assigned.
- 19,31-cp-C54-acyl-ACP-AMP + 2-carboxyl-C24-acyl-CoA → alpha-mycolate + AMP + coenzyme-A + [acyl-carrier-protein] in the default. J197, no gene assigned.
- NADPH + beta-keto-C52-acyl-ACP → D-3-hydroxy-C52-acyl-ACP + NADP in the default. J168, no gene assigned.
- NADPH + beta-keto-C52-acyl-ACP → D-3-hydroxy-C52-acyl-ACP + NADP in the default. J169, no gene assigned.
- NADPH + beta-keto-C50-acyl-ACP → D-3-hydroxy-C50-acyl-ACP + NADP in the default. J162, no gene assigned.
- NADPH + beta-keto-C50-acyl-ACP → D-3-hydroxy-C50-acyl-ACP + NADP in the default. J163, no gene assigned.
- NADPH + beta-keto-C48-acyl-ACP → D-3-hydroxy-C48-acyl-ACP + NADP in the default. J156, no gene assigned.
- NADPH + beta-keto-C48-acyl-ACP → D-3-hydroxy-C48-acyl-ACP + NADP in the default. J157, no gene assigned.
- NADPH + beta-keto-C46-acyl-ACP → D-3-hydroxy-C46-acyl-ACP + NADP in the default. J150, no gene assigned.
- NADPH + beta-keto-C46-acyl-ACP → D-3-hydroxy-C46-acyl-ACP + NADP in the default. J151, no gene assigned.
- NADPH + beta-keto-C44-acyl-ACP → D-3-hydroxy-C44-acyl-ACP + NADP in the default. J144, no gene assigned.
- NADPH + beta-keto-C44-acyl-ACP → D-3-hydroxy-C44-acyl-ACP + NADP in the default. J145, no gene assigned.
- NADPH + beta-keto-C42-acyl-ACP → D-3-hydroxy-C42-acyl-ACP + NADP in the default. J138, no gene assigned.
- NADPH + beta-keto-C42-acyl-ACP → D-3-hydroxy-C42-acyl-ACP + NADP in the default. J139, no gene assigned.
- NADPH + beta-keto-C40-acyl-ACP → D-3-hydroxy-C40-acyl-ACP + NADP in the default. J132, no gene assigned.
- NADPH + beta-keto-C40-acyl-ACP → D-3-hydroxy-C40-acyl-ACP + NADP in the default. J133, no gene assigned.
- NADPH + beta-keto-C38-acyl-ACP → D-3-hydroxy-C38-acyl-ACP + NADP in the default. J126, no gene assigned.
- NADPH + beta-keto-C38-acyl-ACP → D-3-hydroxy-C38-acyl-ACP + NADP in the default. J127, no gene assigned.
- NADPH + beta-keto-C36-acyl-ACP → D-3-hydroxy-C36-acyl-ACP + NADP in the default. J120, no gene assigned.
- NADPH + beta-keto-C36-acyl-ACP → D-3-hydroxy-C36-acyl-ACP + NADP in the default. J121, no gene assigned.
- NADPH + beta-keto-C34-acyl-ACP → D-3-hydroxy-C34-acyl-ACP + NADP in the default. J114, no gene assigned.
- NADPH + beta-keto-C34-acyl-ACP → D-3-hydroxy-C34-acyl-ACP + NADP in the default. J115, no gene assigned.
- NADPH + beta-keto-C32-acyl-ACP → D-3-hydroxy-C32-acyl-ACP + NADP in the default. J108, no gene assigned.
- NADPH + beta-keto-C32-acyl-ACP → D-3-hydroxy-C32-acyl-ACP + NADP in the default. J109, no gene assigned.
- NADPH + beta-keto-C30-acyl-ACP → D-3-hydroxy-C30-acyl-ACP + NADP in the default. J102, no gene assigned.
- NADPH + beta-keto-C30-acyl-ACP → D-3-hydroxy-C30-acyl-ACP + NADP in the default. J103, no gene assigned.
- NADPH + beta-keto-C28-acyl-ACP → D-3-hydroxy-C28-acyl-ACP + NADP in the default. J096, no gene assigned.
- NADPH + beta-keto-C28-acyl-ACP → D-3-hydroxy-C28-acyl-ACP + NADP in the default. J097, no gene assigned.
- NADPH + beta-keto-C26-acyl-ACP → D-3-hydroxy-C26-acyl-ACP + NADP in the default. J090, no gene assigned.
- NADPH + beta-keto-C26-acyl-ACP → D-3-hydroxy-C26-acyl-ACP + NADP in the default. J091, no gene assigned.
- NADPH + beta-keto-C24-acyl-ACP → D-3-hydroxy-C24-acyl-ACP + NADP in the default. J084, no gene assigned.
- NADPH + beta-keto-C24-acyl-ACP → D-3-hydroxy-C24-acyl-ACP + NADP in the default. J085, no gene assigned.
- NADPH + beta-keto-C22-acyl-ACP → D-3-hydroxy-C22-acyl-ACP + NADP in the default. J078, no gene assigned.
- NADPH + beta-keto-C22-acyl-ACP → D-3-hydroxy-C22-acyl-ACP + NADP in the default. J079, no gene assigned.
- NADPH + beta-keto-C20-acyl-ACP → D-3-hydroxy-C20-acyl-ACP + NADP in the default. J072, no gene assigned.
- NADPH + beta-keto-C20-acyl-ACP → D-3-hydroxy-C20-acyl-ACP + NADP in the default. J073, no gene assigned.
- NADPH + beta-keto-C18-acyl-ACP → D-3-hydroxy-C18-acyl-ACP + NADP in the default. J066, no gene assigned.
- NADPH + beta-keto-C18-acyl-ACP → D-3-hydroxy-C18-acyl-ACP + NADP in the default. J067, no gene assigned.
- C24-acyl-S-CoA + CO2 → 2-carboxyl-C24-acyl-CoA in the default. J196, no gene assigned.
- malonyl-C2-acyl-ACP-FAS → beta-keto-C4-acyl-ACP-FAS + CO2 in the default. J007, no gene assigned.
- NADPH + beta-keto-C4-acyl-ACP-FAS → D-3-hydroxy-C4-acyl-ACP-FAS + NADP in the default. J008, no gene assigned.
- D-3-hydroxy-C4-acyl-ACP-FAS → trans-delta-2-enoyl-C4-acyl-ACP-FAS + H2O in the default. J009, no gene assigned.
- NADH + trans-delta-2-enoyl-C4-acyl-ACP-FAS → C4-acyl-ACP-FAS + NAD in the default. J010, no gene assigned.
- C4-acyl-ACP-FAS + malonyl-CoA → malonyl-C4-acyl-ACP-FAS + coenzyme-A in the default. J011, no gene assigned.
- malonyl-C4-acyl-ACP-FAS → beta-keto-C6-acyl-ACP-FAS + CO2 in the default. J012, no gene assigned.
- NADPH + beta-keto-C6-acyl-ACP-FAS → D-3-hydroxy-C6-acyl-ACP-FAS + NADP in the default. J013, no gene assigned.
- D-3-hydroxy-C6-acyl-ACP-FAS → trans-delta-2-enoyl-C6-acyl-ACP-FAS + H2O in the default. J014, no gene assigned.
- NADH + trans-delta-2-enoyl-C6-acyl-ACP-FAS → C6-acyl-ACP-FAS + NAD in the default. J015, no gene assigned.
- C6-acyl-ACP-FAS + malonyl-CoA → malonyl-C6-acyl-ACP-FAS + coenzyme-A in the default. J016, no gene assigned.
- malonyl-C6-acyl-ACP-FAS → beta-keto-C8-acyl-ACP-FAS + CO2 in the default. J017, no gene assigned.
- NADPH + beta-keto-C8-acyl-ACP-FAS → D-3-hydroxy-C8-acyl-ACP-FAS + NADP in the default. J018, no gene assigned.
- D-3-hydroxy-C8-acyl-ACP-FAS → trans-delta-2-enoyl-C8-acyl-ACP-FAS + H2O in the default. J019, no gene assigned.
- NADH + trans-delta-2-enoyl-C8-acyl-ACP-FAS → C8-acyl-ACP-FAS + NAD in the default. J020, no gene assigned.
- C8-acyl-ACP-FAS + malonyl-CoA → malonyl-C8-acyl-ACP-FAS + coenzyme-A in the default. J021, no gene assigned.
- malonyl-C8-acyl-ACP-FAS → beta-keto-C10-acyl-ACP-FAS + CO2 in the default. J022, no gene assigned.
- NADPH + beta-keto-C10-acyl-ACP-FAS → D-3-hydroxy-C10-acyl-ACP-FAS + NADP in the default. J023, no gene assigned.
- D-3-hydroxy-C10-acyl-ACP-FAS → trans-delta-2-enoyl-C10-acyl-ACP-FAS + H2O in the default. J024, no gene assigned.
- NADH + trans-delta-2-enoyl-C10-acyl-ACP-FAS → C10-acyl-ACP-FAS + NAD in the default. J025, no gene assigned.
- C10-acyl-ACP-FAS + malonyl-CoA → malonyl-C10-acyl-ACP-FAS + coenzyme-A in the default. J026, no gene assigned.
- malonyl-C10-acyl-ACP-FAS → beta-keto-C12-acyl-ACP-FAS + CO2 in the default. J027, no gene assigned.
- NADPH + beta-keto-C12-acyl-ACP-FAS → D-3-hydroxy-C12-acyl-ACP-FAS + NADP in the default. J028, no gene assigned.
- D-3-hydroxy-C12-acyl-ACP-FAS → trans-delta-2-enoyl-C12-acyl-ACP-FAS + H2O in the default. J029, no gene assigned.
- NADH + trans-delta-2-enoyl-C12-acyl-ACP-FAS → C12-acyl-ACP-FAS + NAD in the default. J030, no gene assigned.
- C12-acyl-ACP-FAS + malonyl-CoA → malonyl-C12-acyl-ACP-FAS + coenzyme-A in the default. J031, no gene assigned.
- malonyl-C12-acyl-ACP-FAS → beta-keto-C14-acyl-ACP-FAS + CO2 in the default. J032, no gene assigned.
- NADPH + beta-keto-C14-acyl-ACP-FAS → D-3-hydroxy-C14-acyl-ACP-FAS + NADP in the default. J033, no gene assigned.
- D-3-hydroxy-C14-acyl-ACP-FAS → trans-delta-2-enoyl-C14-acyl-ACP-FAS + H2O in the default. J034, no gene assigned.
- NADH + trans-delta-2-enoyl-C14-acyl-ACP-FAS → C14-acyl-ACP-FAS + NAD in the default. J035, no gene assigned.
- C14-acyl-ACP-FAS + malonyl-CoA → malonyl-C14-acyl-ACP-FAS + coenzyme-A in the default. J036, no gene assigned.
- malonyl-C14-acyl-ACP-FAS → beta-keto-C16-acyl-ACP-FAS + CO2 in the default. J037, no gene assigned.
- NADPH + beta-keto-C16-acyl-ACP-FAS → D-3-hydroxy-C16-acyl-ACP-FAS + NADP in the default. J038, no gene assigned.
- D-3-hydroxy-C16-acyl-ACP-FAS → trans-delta-2-enoyl-C16-acyl-ACP-FAS + H2O in the default. J039, no gene assigned.
- NADH + trans-delta-2-enoyl-C16-acyl-ACP-FAS → C16-acyl-ACP-FAS + NAD in the default. J040, no gene assigned.
- C16-acyl-ACP-FAS + malonyl-CoA → malonyl-C16-acyl-ACP-FAS + coenzyme-A in the default. J041, no gene assigned.
- malonyl-C16-acyl-ACP-FAS → beta-keto-C18-acyl-ACP-FAS + CO2 in the default. J042, no gene assigned.
- NADPH + beta-keto-C18-acyl-ACP-FAS → D-3-hydroxy-C18-acyl-ACP-FAS + NADP in the default. J043, no gene assigned.
- D-3-hydroxy-C18-acyl-ACP-FAS → trans-delta-2-enoyl-C18-acyl-ACP-FAS + H2O in the default. J044, no gene assigned.
- NADH + trans-delta-2-enoyl-C18-acyl-ACP-FAS → C18-acyl-ACP-FAS + NAD in the default. J045, no gene assigned.
- C18-acyl-ACP-FAS + malonyl-CoA → malonyl-C18-acyl-ACP-FAS + coenzyme-A in the default. J046, no gene assigned.
- malonyl-C18-acyl-ACP-FAS → beta-keto-C20-acyl-ACP-FAS + CO2 in the default. J047, no gene assigned.
- NADPH + beta-keto-C20-acyl-ACP-FAS → D-3-hydroxy-C20-acyl-ACP-FAS + NADP in the default. J048, no gene assigned.
- D-3-hydroxy-C20-acyl-ACP-FAS → trans-delta-2-enoyl-C20-acyl-ACP-FAS + H2O in the default. J049, no gene assigned.
- NADH + trans-delta-2-enoyl-C20-acyl-ACP-FAS → C20-acyl-ACP-FAS + NAD in the default. J050, no gene assigned.
- C20-acyl-ACP-FAS + malonyl-CoA → malonyl-C20-acyl-ACP-FAS + coenzyme-A in the default. J051, no gene assigned.
- malonyl-C20-acyl-ACP-FAS → beta-keto-C22-acyl-ACP-FAS + CO2 in the default. J052, no gene assigned.
- NADPH + beta-keto-C22-acyl-ACP-FAS → D-3-hydroxy-C22-acyl-ACP-FAS + NADP in the default. J053, no gene assigned.
- D-3-hydroxy-C22-acyl-ACP-FAS → trans-delta-2-enoyl-C22-acyl-ACP-FAS + H2O in the default. J054, no gene assigned.
- NADH + trans-delta-2-enoyl-C22-acyl-ACP-FAS → C22-acyl-ACP-FAS + NAD in the default. J055, no gene assigned.
- C22-acyl-ACP-FAS + malonyl-CoA → malonyl-C22-acyl-ACP-FAS + coenzyme-A in the default. J056, no gene assigned.
- malonyl-C22-acyl-ACP-FAS → beta-keto-C24-acyl-ACP-FAS + CO2 in the default. J057, no gene assigned.
- NADPH + beta-keto-C24-acyl-ACP-FAS → D-3-hydroxy-C24-acyl-ACP-FAS + NADP in the default. J058, no gene assigned.
- D-3-hydroxy-C24-acyl-ACP-FAS → trans-delta-2-enoyl-C24-acyl-ACP-FAS + H2O in the default. J059, no gene assigned.
- NADH + trans-delta-2-enoyl-C24-acyl-ACP-FAS → C24-acyl-ACP-FAS + NAD in the default. J060, no gene assigned.